Pathway: Metabolic pathways - Starkeya sp. ORNL1 (part 4 of 9)
KEGG pathway star01100
Organism: Starkeya sp. ORNL1 (Prokaryotes > Bacteria > Alphaproteobacteria > Starkeya)
Derived from the reference map by orthology, which does not show that the pathway is active here.

[KDO2-lipid A biosynthesis, Raetz pathway, LpxL-LpxM type (module M00060, partly present)]
6) Lipid A disaccharide <=> 2,3,2'3'-Tetrakis(3-hydroxytetradecanoyl)-D-glucosaminyl-1,6-beta-D-glucosamine 1,4'-bisphosphate. ATP + Lipid A disaccharide <=> ADP + 2,3,2'3'-Tetrakis(3-hydroxytetradecanoyl)-D-glucosaminyl-1,6-beta-D-glucosamine 1,4'-bisphosphate (R04657, EC 2.7.1.130). Catalysed by tetraacyldisaccharide 4'-kinase: G3545_10285.
7) 2,3,2'3'-Tetrakis(3-hydroxytetradecanoyl)-D-glucosaminyl-1,6-beta-D-glucosamine 1,4'-bisphosphate <=> 3-Deoxy-D-manno-octulosonyl-lipid IV(A). 2,3,2'3'-Tetrakis(3-hydroxytetradecanoyl)-D-glucosaminyl-1,6-beta-D-glucosamine 1,4'-bisphosphate + CMP-3-deoxy-D-manno-octulosonate <=> 3-Deoxy-D-manno-octulosonyl-lipid IV(A) + CMP (R04658, EC 2.4.99.12). Catalysed by 3-deoxy-D-manno-octulosonic-acid transferase: G3545_10280.
8) 3-Deoxy-D-manno-octulosonyl-lipid IV(A) <=> KDO2-lipid IVA. 3-Deoxy-D-manno-octulosonyl-lipid IV(A) + CMP-3-deoxy-D-manno-octulosonate <=> KDO2-lipid IVA + CMP (R05074, EC 2.4.99.13). Catalysed by 3-deoxy-D-manno-octulosonic-acid transferase: G3545_10280.
9) KDO2-lipid IVA <=> Lauroyl-KDO2-lipid IV(A). Dodecanoyl-[acyl-carrier protein] + KDO2-lipid IVA <=> Lauroyl-KDO2-lipid IV(A) + Acyl-carrier protein (R05146, EC 2.3.1.241). Catalysed by Kdo2-lipid IVA lauroyltransferase/acyltransferase: G3545_07655.
10) Lauroyl-KDO2-lipid IV(A) <=> KDO2-lipid A. Reaction R05075. No gene is listed for this step.

[Heme biosynthesis, plants and bacteria, glutamate => heme (module M00121, partly present)]
1) L-Glutamate <=> L-Glutamyl-tRNA(Glu). tRNA(Glu) + L-Glutamate + ATP <=> L-Glutamyl-tRNA(Glu) + Diphosphate + AMP (R05578, EC 6.1.1.17). Catalysed by glutamyl-tRNA synthetase: G3545_03710, G3545_08200.
2) L-Glutamyl-tRNA(Glu) <=> (S)-4-Amino-5-oxopentanoate. Reaction R04109. No gene is listed for this step.
3) (S)-4-Amino-5-oxopentanoate <=> 5-Aminolevulinate. 5-Aminolevulinate <=> (S)-4-Amino-5-oxopentanoate (R02272, EC 5.4.3.8). Catalysed by glutamate-1-semialdehyde 2,1-aminomutase: G3545_07675, G3545_14850.
4) 5-Aminolevulinate <=> Porphobilinogen. 2 5-Aminolevulinate <=> Porphobilinogen + 2 H2O (R00036, EC 4.2.1.24). Catalysed by porphobilinogen synthase: hemB (G3545_02795).
5) Porphobilinogen <=> Hydroxymethylbilane. 4 Porphobilinogen + H2O <=> Hydroxymethylbilane + 4 Ammonia (R00084, EC 2.5.1.61). Catalysed by hydroxymethylbilane synthase: hemC (G3545_25185).
6) Hydroxymethylbilane <=> Uroporphyrinogen III. Hydroxymethylbilane <=> Uroporphyrinogen III + H2O (R03165, EC 4.2.1.75). Catalysed by uroporphyrinogen-III synthase: G3545_25190.
7) Uroporphyrinogen III <=> Coproporphyrinogen III. Uroporphyrinogen III <=> Coproporphyrinogen III + 4 CO2 (R03197, EC 4.1.1.37). Catalysed by uroporphyrinogen decarboxylase: G3545_18740.
8) Coproporphyrinogen III <=> Protoporphyrinogen IX. Coproporphyrinogen III + Oxygen <=> Protoporphyrinogen IX + 2 CO2 + 2 H2O (R03220, EC 1.3.3.3). Catalysed by coproporphyrinogen III oxidase: hemF (G3545_28075).
9) Protoporphyrinogen IX <=> Protoporphyrin. Protoporphyrinogen IX + 3 Acceptor <=> Protoporphyrin + 3 Reduced acceptor (R12605, EC 1.3.99.-). Catalysed by protoporphyrinogen IX oxidase: hemJ (G3545_18745).
10) Protoporphyrin <=> Heme. Protoporphyrin + Fe2+ <=> Heme + 2 H+ (R00310, EC 4.98.1.1). Catalysed by protoporphyrin/coproporphyrin ferrochelatase: G3545_18415.

[Cobalamin biosynthesis, cobyrinate a,c-diamide => cobalamin (module M00122, partly present)]
1) Cob(II)yrinate a,c diamide <=> Adenosyl cobyrinate a,c diamide. 2 ATP + 2 Cob(II)yrinate a,c diamide + [Reduced NADPH---hemoprotein reductase] <=> 2 Triphosphate + 2 Adenosyl cobyrinate a,c diamide + [Oxidized NADPH---hemoprotein reductase] (R12184, EC 2.5.1.17). Catalysed by cob(I)alamin adenosyltransferase: G3545_21185; cob(I)alamin adenosyltransferase: cobO (G3545_27455).
2) Adenosyl cobyrinate a,c diamide <=> Adenosyl cobyrinate hexaamide. Adenosyl cobyrinate a,c diamide + 4 L-Glutamine + 4 ATP + 4 H2O <=> Adenosyl cobyrinate hexaamide + 4 L-Glutamate + 4 Orthophosphate + 4 ADP (R05225, EC 6.3.5.10). Catalysed by adenosylcobyric acid synthase: G3545_27450.
3) Adenosyl cobyrinate hexaamide <=> Adenosyl cobinamide. ATP + Adenosyl cobyrinate hexaamide + (R)-1-Aminopropan-2-ol <=> ADP + Orthophosphate + Adenosyl cobinamide (R07302, EC 6.3.1.10). Catalysed by adenosylcobinamide-phosphate synthase: cobD (G3545_27435).
4) Adenosyl cobinamide <=> Adenosyl cobinamide phosphate. Adenosyl cobinamide + ATP <=> Adenosyl cobinamide phosphate + ADP (R05221, EC 2.7.1.156). Catalysed by adenosylcobinamide kinase / adenosylcobinamide-phosphate guanylyltransferase: cobU (G3545_27460). Alternatively: Adenosyl cobinamide + GTP <=> Adenosyl cobinamide phosphate + GDP (R06558, EC 2.7.1.156). Catalysed by adenosylcobinamide kinase / adenosylcobinamide-phosphate guanylyltransferase: cobU.
  Alternative to steps 3-4: Adenosyl cobyrinate hexaamide <=> Adenosyl cobinamide phosphate. Adenosyl cobyrinate hexaamide + D-1-Aminopropan-2-ol O-phosphate + ATP <=> Adenosyl cobinamide phosphate + ADP + Orthophosphate (R06529, EC 6.3.1.10). Catalysed by adenosylcobinamide-phosphate synthase: cobD.
5) Adenosyl cobinamide phosphate <=> Adenosine-GDP-cobinamide. Adenosyl cobinamide phosphate + GTP <=> Adenosine-GDP-cobinamide + Diphosphate (R05222, EC 2.7.7.62). Catalysed by adenosylcobinamide kinase / adenosylcobinamide-phosphate guanylyltransferase: cobU.
6) New starting compound: Dimethylbenzimidazole <=> N1-(5-Phospho-alpha-D-ribosyl)-5,6-dimethylbenzimidazole. Nicotinate D-ribonucleotide + Dimethylbenzimidazole <=> Nicotinate + N1-(5-Phospho-alpha-D-ribosyl)-5,6-dimethylbenzimidazole + H+ (R04148, EC 2.4.2.21). Catalysed by nicotinate-nucleotide--dimethylbenzimidazole phosphoribosyltransferase: cobT (G3545_08975).
7) N1-(5-Phospho-alpha-D-ribosyl)-5,6-dimethylbenzimidazole <=> alpha-Ribazole. Reaction R04594. No gene is listed for this step.
8) Adenosine-GDP-cobinamide + alpha-Ribazole <=> Cobamide coenzyme. Cobamide coenzyme + GMP <=> Adenosine-GDP-cobinamide + alpha-Ribazole (R05223, EC 2.7.8.26). Catalysed by adenosylcobinamide-GDP ribazoletransferase: cobS (G3545_08985).

[Riboflavin biosynthesis, plants and bacteria, GTP => riboflavin/FMN/FAD (module M00125, partly present)]
1) GTP <=> 2,5-Diamino-6-(5-phospho-D-ribosylamino)pyrimidin-4(3H)-one. GTP + 4 H2O <=> Formate + 2,5-Diamino-6-(5-phospho-D-ribosylamino)pyrimidin-4(3H)-one + 2 Orthophosphate (R00425, EC 3.5.4.25). Catalysed by 3,4-dihydroxy 2-butanone 4-phosphate synthase / GTP cyclohydrolase II: ribB (G3545_17340).
2) 2,5-Diamino-6-(5-phospho-D-ribosylamino)pyrimidin-4(3H)-one <=> 5-Amino-6-(5'-phosphoribosylamino)uracil. 2,5-Diamino-6-(5-phospho-D-ribosylamino)pyrimidin-4(3H)-one + H2O <=> 5-Amino-6-(5'-phosphoribosylamino)uracil + Ammonia (R03459, EC 3.5.4.26). Catalysed by diaminohydroxyphosphoribosylaminopyrimidine deaminase / 5-amino-6-(5-phosphoribosylamino)uracil reductase: ribD (G3545_02825), G3545_13275.
3) 5-Amino-6-(5'-phosphoribosylamino)uracil <=> 5-Amino-6-(5'-phospho-D-ribitylamino)uracil. 5-Amino-6-(5'-phospho-D-ribitylamino)uracil + NADP+ <=> 5-Amino-6-(5'-phosphoribosylamino)uracil + NADPH + H+ (R03458, EC 1.1.1.193). Catalysed by diaminohydroxyphosphoribosylaminopyrimidine deaminase / 5-amino-6-(5-phosphoribosylamino)uracil reductase: ribD, G3545_13275.
4) 5-Amino-6-(5'-phospho-D-ribitylamino)uracil <=> 5-Amino-6-(1-D-ribitylamino)uracil. Reaction R07280. No gene is listed for this step.
5) New starting compound: D-Ribulose 5-phosphate <=> L-3,4-Dihydroxybutan-2-one 4-phosphate. D-Ribulose 5-phosphate <=> L-3,4-Dihydroxybutan-2-one 4-phosphate + Formate (R07281, EC 4.1.99.12). Catalysed by 3,4-dihydroxy 2-butanone 4-phosphate synthase / GTP cyclohydrolase II: ribB.
6) 5-Amino-6-(1-D-ribitylamino)uracil + L-3,4-Dihydroxybutan-2-one 4-phosphate <=> 6,7-Dimethyl-8-(D-ribityl)lumazine. 5-Amino-6-(1-D-ribitylamino)uracil + L-3,4-Dihydroxybutan-2-one 4-phosphate <=> 6,7-Dimethyl-8-(D-ribityl)lumazine + 2 H2O + Orthophosphate (R04457, EC 2.5.1.78). Catalysed by 6,7-dimethyl-8-ribityllumazine synthase: G3545_02835.
7) 6,7-Dimethyl-8-(D-ribityl)lumazine <=> Riboflavin. 2 6,7-Dimethyl-8-(D-ribityl)lumazine <=> Riboflavin + 5-Amino-6-(1-D-ribitylamino)uracil (R00066, EC 2.5.1.9). Catalysed by riboflavin synthase: G3545_02830.
8) Riboflavin <=> FMN. ATP + Riboflavin <=> ADP + FMN (R00549, EC 2.7.1.26). Catalysed by riboflavin kinase / FMN adenylyltransferase: G3545_18030, G3545_20135.
9) FMN <=> FAD. ATP + FMN <=> Diphosphate + FAD (R00161, EC 2.7.7.2). Catalysed by riboflavin kinase / FMN adenylyltransferase: G3545_18030, G3545_20135.

[Deoxyribonucleotide biosynthesis, ADP/GDP/CDP/UDP => dATP/dGTP/dCTP/dUTP (module M00053, partly present)]
1) ADP <=> dADP. dADP + Thioredoxin disulfide + H2O <=> Thioredoxin + ADP (R02017, EC 1.17.4.1). Catalysed by ribonucleoside-diphosphate reductase alpha chain: G3545_05800.
2) dADP <=> dATP. ATP + dADP <=> ADP + dATP (R01137, EC 2.7.4.6). Catalysed by nucleoside-diphosphate kinase: ndk.
3) New starting compound: GDP <=> dGDP. dGDP + Thioredoxin disulfide + H2O <=> GDP + Thioredoxin (R02019, EC 1.17.4.1). Catalysed by ribonucleoside-diphosphate reductase alpha chain: G3545_05800.
4) dGDP <=> dGTP. ATP + dGDP <=> ADP + dGTP (R01857, EC 2.7.4.6). Catalysed by nucleoside-diphosphate kinase: ndk.
5) New starting compound: CDP <=> dCDP. dCDP + Thioredoxin disulfide + H2O <=> Thioredoxin + CDP (R02024, EC 1.17.4.1). Catalysed by ribonucleoside-diphosphate reductase alpha chain: G3545_05800.
6) dCDP <=> dCTP. ATP + dCDP <=> ADP + dCTP (R02326, EC 2.7.4.6). Catalysed by nucleoside-diphosphate kinase: ndk.
7) New starting compound: UDP <=> dUDP. dUDP + Thioredoxin disulfide + H2O <=> Thioredoxin + UDP (R02018, EC 1.17.4.1). Catalysed by ribonucleoside-diphosphate reductase alpha chain: G3545_05800.
8) dUDP <=> dUTP. ATP + dUDP <=> ADP + dUTP (R02331, EC 2.7.4.6). Catalysed by nucleoside-diphosphate kinase: ndk.

[Pimeloyl-ACP biosynthesis, BioC-BioH pathway, malonyl-ACP => pimeloyl-ACP (module M00572, partly present)]
1) Malonyl-[acyl-carrier protein] <=> Malonyl-[acp] methyl ester. Reaction R09543. No gene is listed for this step.
2) Malonyl-[acp] methyl ester <=> 3-Ketoglutaryl-[acp] methyl ester. Malonyl-[acp] methyl ester + Malonyl-[acyl-carrier protein] <=> 3-Ketoglutaryl-[acp] methyl ester + CO2 + Acyl-carrier protein (R10115, EC 2.3.1.179, 2.3.1.41). Catalysed by 3-oxoacyl-[acyl-carrier-protein] synthase I: fabB; 3-oxoacyl-[acyl-carrier-protein] synthase II: fabF, G3545_07635, G3545_07640.
3) 3-Ketoglutaryl-[acp] methyl ester <=> 3-Hydroxyglutaryl-[acp] methyl ester. 3-Ketoglutaryl-[acp] methyl ester + NADPH + H+ <=> 3-Hydroxyglutaryl-[acp] methyl ester + NADP+ (R10116, EC 1.1.1.100). Catalysed by 3-oxoacyl-[acyl-carrier protein] reductase: fabG, G3545_07645, G3545_10775, G3545_10850, G3545_10860, G3545_11070, G3545_11115, G3545_11630, G3545_14460, G3545_15765, G3545_19265, G3545_19965, G3545_20420, G3545_21730, G3545_26360.
4) 3-Hydroxyglutaryl-[acp] methyl ester <=> Enoylglutaryl-[acp] methyl ester. 3-Hydroxyglutaryl-[acp] methyl ester <=> Enoylglutaryl-[acp] methyl ester + H2O (R10117, EC 4.2.1.59). Catalysed by 3-hydroxyacyl-[acyl-carrier-protein] dehydratase: fabZ, G3545_07630.
5) Enoylglutaryl-[acp] methyl ester <=> Glutaryl-[acp] methyl ester. Enoylglutaryl-[acp] methyl ester + NADPH + H+ <=> Glutaryl-[acp] methyl ester + NADP+ (R10118, EC 1.3.1.10). Catalysed by enoyl-[acyl-carrier protein] reductase I: fabI.
6) Glutaryl-[acp] methyl ester <=> 3-Ketopimeloyl-[acp] methyl ester. Glutaryl-[acp] methyl ester + Malonyl-[acyl-carrier protein] <=> 3-Ketopimeloyl-[acp] methyl ester + CO2 + Acyl-carrier protein (R10119, EC 2.3.1.179, 2.3.1.41). Catalysed by 3-oxoacyl-[acyl-carrier-protein] synthase I: fabB; 3-oxoacyl-[acyl-carrier-protein] synthase II: fabF, G3545_07635, G3545_07640.
7) 3-Ketopimeloyl-[acp] methyl ester <=> 3-Hydroxypimeloyl-[acp] methyl ester. 3-Ketopimeloyl-[acp] methyl ester + NADPH + H+ <=> 3-Hydroxypimeloyl-[acp] methyl ester + NADP+ (R10120, EC 1.1.1.100). Catalysed by 3-oxoacyl-[acyl-carrier protein] reductase: fabG, G3545_07645, G3545_10775, G3545_10850, G3545_10860, G3545_11070, G3545_11115, G3545_11630, G3545_14460, G3545_15765, G3545_19265, G3545_19965, G3545_20420, G3545_21730, G3545_26360.
8) 3-Hydroxypimeloyl-[acp] methyl ester <=> Enoylpimeloyl-[acp] methyl ester. 3-Hydroxypimeloyl-[acp] methyl ester <=> Enoylpimeloyl-[acp] methyl ester + H2O (R10121, EC 4.2.1.59). Catalysed by 3-hydroxyacyl-[acyl-carrier-protein] dehydratase: fabZ, G3545_07630.
9) Enoylpimeloyl-[acp] methyl ester <=> Pimeloyl-[acyl-carrier protein] methyl ester. Enoylpimeloyl-[acp] methyl ester + NADPH + H+ <=> Pimeloyl-[acyl-carrier protein] methyl ester + NADP+ (R10122, EC 1.3.1.10). Catalysed by enoyl-[acyl-carrier protein] reductase I: fabI.
10) Pimeloyl-[acyl-carrier protein] methyl ester <=> Pimeloyl-[acyl-carrier protein]. Reaction R09725. No gene is listed for this step.

[C5 isoprenoid biosynthesis, non-mevalonate pathway (module M00096, partly present)]
1) D-Glyceraldehyde 3-phosphate + Pyruvate <=> 1-Deoxy-D-xylulose 5-phosphate. Pyruvate + D-Glyceraldehyde 3-phosphate <=> 1-Deoxy-D-xylulose 5-phosphate + CO2 (R05636, EC 2.2.1.7). Catalysed by 1-deoxy-D-xylulose-5-phosphate synthase: dxs (G3545_15455), dxs (G3545_17310).
2) 1-Deoxy-D-xylulose 5-phosphate <=> 2-C-Methyl-D-erythritol 4-phosphate. Reaction R05688. No gene is listed for this step.
3) 2-C-Methyl-D-erythritol 4-phosphate <=> 4-(Cytidine 5'-diphospho)-2-C-methyl-D-erythritol. 2-C-Methyl-D-erythritol 4-phosphate + CTP <=> 4-(Cytidine 5'-diphospho)-2-C-methyl-D-erythritol + Diphosphate (R05633, EC 2.7.7.60). Catalysed by 2-C-methyl-D-erythritol 4-phosphate cytidylyltransferase / 2-C-methyl-D-erythritol 2,4-cyclodiphosphate synthase: G3545_03530.
4) 4-(Cytidine 5'-diphospho)-2-C-methyl-D-erythritol <=> 2-Phospho-4-(cytidine 5'-diphospho)-2-C-methyl-D-erythritol. 4-(Cytidine 5'-diphospho)-2-C-methyl-D-erythritol + ATP <=> 2-Phospho-4-(cytidine 5'-diphospho)-2-C-methyl-D-erythritol + ADP (R05634, EC 2.7.1.148). Catalysed by 4-diphosphocytidyl-2-C-methyl-D-erythritol kinase: G3545_17880.
5) 2-Phospho-4-(cytidine 5'-diphospho)-2-C-methyl-D-erythritol <=> 2-C-Methyl-D-erythritol 2,4-cyclodiphosphate. 2-Phospho-4-(cytidine 5'-diphospho)-2-C-methyl-D-erythritol <=> 2-C-Methyl-D-erythritol 2,4-cyclodiphosphate + CMP (R05637, EC 4.6.1.12). Catalysed by 2-C-methyl-D-erythritol 4-phosphate cytidylyltransferase / 2-C-methyl-D-erythritol 2,4-cyclodiphosphate synthase: G3545_03530.
6) 2-C-Methyl-D-erythritol 2,4-cyclodiphosphate <=> 1-Hydroxy-2-methyl-2-butenyl 4-diphosphate. 2-C-Methyl-D-erythritol 2,4-cyclodiphosphate + 2 Reduced ferredoxin <=> 1-Hydroxy-2-methyl-2-butenyl 4-diphosphate + H2O + 2 Oxidized ferredoxin (R08689, EC 1.17.7.1). Catalysed by (E)-4-hydroxy-3-methylbut-2-enyl-diphosphate synthase: ispG (G3545_25100). Alternatively: 1-Hydroxy-2-methyl-2-butenyl 4-diphosphate + H2O + Oxidized flavodoxin <=> 2-C-Methyl-D-erythritol 2,4-cyclodiphosphate + Reduced flavodoxin (R10859, EC 1.17.7.3). Catalysed by (E)-4-hydroxy-3-methylbut-2-enyl-diphosphate synthase: ispG.
7) 1-Hydroxy-2-methyl-2-butenyl 4-diphosphate <=> Isopentenyl diphosphate. 1-Hydroxy-2-methyl-2-butenyl 4-diphosphate + 2 Reduced ferredoxin + 2 H+ <=> Isopentenyl diphosphate + 2 Oxidized ferredoxin + H2O (R05884, EC 1.17.7.4). Catalysed by 4-hydroxy-3-methylbut-2-en-1-yl diphosphate reductase: ispH (G3545_15465), ispH (G3545_24170).
8) Isopentenyl diphosphate <=> Dimethylallyl diphosphate. Reaction R01123. No gene is listed for this step.

[Methylcitrate cycle (module M00982, partly present)]
1) Oxaloacetate + Propanoyl-CoA <=> 2-Methylcitrate. Reaction R00931. No gene is listed for this step.
2) 2-Methylcitrate <=> 2-Methyl-trans-aconitate. Reaction R11263. No gene is listed for this step.
3) 2-Methyl-trans-aconitate <=> (Z)-But-2-ene-1,2,3-tricarboxylate (R11264, EC 5.3.3.-). Catalysed by 2-methylaconitate isomerase: G3545_13555.
  Alternative to steps 2-3: 2-Methylcitrate <=> (Z)-But-2-ene-1,2,3-tricarboxylate. 2-Methylcitrate <=> (Z)-But-2-ene-1,2,3-tricarboxylate + H2O (R04424, EC 4.2.1.79). Catalysed by 2-methylcitrate dehydratase: G3545_07575, G3545_12765.
4) (Z)-But-2-ene-1,2,3-tricarboxylate <=> (2S,3R)-3-Hydroxybutane-1,2,3-tricarboxylate. (2S,3R)-3-Hydroxybutane-1,2,3-tricarboxylate <=> (Z)-But-2-ene-1,2,3-tricarboxylate + H2O (R04425, EC 4.2.1.99). Catalysed by aconitate hydratase A / 2-methylisocitrate dehydratase: acnA.
5) (2S,3R)-3-Hydroxybutane-1,2,3-tricarboxylate <=> Succinate. (2S,3R)-3-Hydroxybutane-1,2,3-tricarboxylate <=> Pyruvate + Succinate (R00409, EC 4.1.3.30). Catalysed by isocitrate/methylisocitrate lyase: aceA; methylisocitrate lyase: prpB (G3545_28800).
6) Succinate <=> Fumarate. Reaction R02164 (G3545_22600, G3545_25800, G3545_22605, sdhC, sdhD), as in step 8 of module M00009.
7) Fumarate <=> (S)-Malate. Reaction R01082 (fumC), as in step 9 of module M00009.
8) (S)-Malate <=> Oxaloacetate. Reaction R00342 (mdh), as in step 10 of module M00009.

[De novo pyrimidine biosynthesis, glutamine (+ PRPP) => UMP (module M00051, partly present)]
1) L-Glutamine <=> Carbamoyl phosphate. 2 ATP + L-Glutamine + HCO3- + H2O <=> 2 ADP + Orthophosphate + L-Glutamate + Carbamoyl phosphate (R00575, EC 6.3.5.5). Catalysed by carbamoyl-phosphate synthase large subunit: carB (G3545_29385); carbamoyl-phosphate synthase small subunit: carA (G3545_29405).
2) Carbamoyl phosphate <=> N-Carbamoyl-L-aspartate. Carbamoyl phosphate + L-Aspartate <=> Orthophosphate + N-Carbamoyl-L-aspartate (R01397, EC 2.1.3.2). Catalysed by aspartate carbamoyltransferase catalytic subunit: G3545_04170.
3) N-Carbamoyl-L-aspartate <=> (S)-Dihydroorotate. (S)-Dihydroorotate + H2O <=> N-Carbamoyl-L-aspartate (R01993, EC 3.5.2.3). Catalysed by dihydroorotase: G3545_04175, G3545_18060, pyrC (G3545_21620).
4) (S)-Dihydroorotate <=> Orotate. (S)-Dihydroorotate + Quinone <=> Orotate + Hydroquinone (R01868, EC 1.3.5.2). Catalysed by dihydroorotate dehydrogenase: G3545_16620.
5) Orotate + 5-Phospho-alpha-D-ribose 1-diphosphate <=> Orotidine 5'-phosphate. Orotidine 5'-phosphate + Diphosphate <=> Orotate + 5-Phospho-alpha-D-ribose 1-diphosphate (R01870, EC 2.4.2.10). Catalysed by orotate phosphoribosyltransferase: G3545_02705.
6) Orotidine 5'-phosphate <=> UMP. Orotidine 5'-phosphate <=> UMP + CO2 (R00965, EC 4.1.1.23). Catalysed by orotidine-5'-phosphate decarboxylase: pyrF (G3545_18365).

[Leucine degradation, leucine => acetoacetate + acetyl-CoA (module M00036, partly present)]
1) L-Leucine <=> 4-Methyl-2-oxopentanoate. L-Leucine + 2-Oxoglutarate <=> 4-Methyl-2-oxopentanoate + L-Glutamate (R01090, EC 2.6.1.42). Catalysed by branched-chain amino acid aminotransferase: G3545_00345, G3545_10150, G3545_14965, G3545_23345, G3545_28220.
2) 4-Methyl-2-oxopentanoate + Enzyme N6-(lipoyl)lysine => [Dihydrolipoyllysine-residue (2-methylpropanoyl)transferase] S-(3-methylbutanoyl)dihydrolipoyllysine. Reaction R07601 then R07602. No gene is listed for this step.
3) [Dihydrolipoyllysine-residue (2-methylpropanoyl)transferase] S-(3-methylbutanoyl)dihydrolipoyllysine <=> 3-Methylbutanoyl-CoA + Enzyme N6-(dihydrolipoyl)lysine. Reaction R04097. No gene is listed for this step.
4) Enzyme N6-(dihydrolipoyl)lysine <=> Enzyme N6-(lipoyl)lysine. Reaction R07618 (lpdA, G3545_22650), as in step 6 of module M00009.
5) From the product of step 3: 3-Methylbutanoyl-CoA <=> 3-Methylcrotonyl-CoA. 3-Methylbutanoyl-CoA + FAD <=> 3-Methylcrotonyl-CoA + FADH2 (R04095, EC 1.3.8.4). Catalysed by isovaleryl-CoA dehydrogenase: G3545_15540.
6) 3-Methylcrotonyl-CoA <=> 3-Methylglutaconyl-CoA. ATP + 3-Methylcrotonyl-CoA + HCO3- <=> ADP + Orthophosphate + 3-Methylglutaconyl-CoA (R04138, EC 6.4.1.4). Catalysed by 3-methylcrotonyl-CoA carboxylase alpha subunit: G3545_15550, G3545_15630; 3-methylcrotonyl-CoA carboxylase beta subunit: G3545_15545.
7) 3-Methylglutaconyl-CoA <=> (S)-3-Hydroxy-3-methylglutaryl-CoA. (S)-3-Hydroxy-3-methylglutaryl-CoA <=> 3-Methylglutaconyl-CoA + H2O (R02085, EC 4.2.1.18). Catalysed by methylglutaconyl-CoA hydratase: G3545_15560.
8) (S)-3-Hydroxy-3-methylglutaryl-CoA <=> Acetoacetate. (S)-3-Hydroxy-3-methylglutaryl-CoA <=> Acetyl-CoA + Acetoacetate (R01360, EC 4.1.3.4). Catalysed by hydroxymethylglutaryl-CoA lyase: G3545_15555, G3545_21760, G3545_26975, G3545_27010.

[Ubiquinone biosynthesis, prokaryotes, chorismate (+ polyprenyl-PP) => ubiquinol (module M00117, partly present)]
1) Chorismate <=> 4-Hydroxybenzoate. Reaction R01302. No gene is listed for this step.
2) 4-Hydroxybenzoate + all-trans-Polyprenyl diphosphate <=> 4-Hydroxy-3-polyprenylbenzoate. all-trans-Polyprenyl diphosphate + 4-Hydroxybenzoate <=> 4-Hydroxy-3-polyprenylbenzoate + Diphosphate (R05000, EC 2.5.1.39). Catalysed by 4-hydroxybenzoate polyprenyltransferase: G3545_11975.
3) 4-Hydroxy-3-polyprenylbenzoate <=> 2-Polyprenylphenol. 2-Polyprenylphenol + CO2 <=> 4-Hydroxy-3-polyprenylbenzoate (R04985, EC 4.1.1.98). Catalysed by flavin prenyltransferase: G3545_21655.
4) 2-Polyprenylphenol <=> 2-Polyprenyl-6-hydroxyphenol. Reaction R08768. No gene is listed for this step.
5) 2-Polyprenyl-6-hydroxyphenol <=> 2-Polyprenyl-6-methoxyphenol. 2-Polyprenyl-6-hydroxyphenol + S-Adenosyl-L-methionine <=> 2-Polyprenyl-6-methoxyphenol + S-Adenosyl-L-homocysteine (R08769, EC 2.1.1.222). Catalysed by 2-polyprenyl-6-hydroxyphenyl methylase / 3-demethylubiquinone-9 3-methyltransferase: ubiG (G3545_25610).
6) 2-Polyprenyl-6-methoxyphenol <=> 2-Methoxy-6-all-trans-polyprenyl-1,4-benzoquinol. 2-Polyprenyl-6-methoxyphenol + Oxygen <=> 2-Methoxy-6-all-trans-polyprenyl-1,4-benzoquinol + H2O (R12658, EC 1.14.13.-). Catalysed by 2-octaprenyl-6-methoxyphenol hydroxylase: G3545_03120, G3545_21295.
7) 2-Methoxy-6-all-trans-polyprenyl-1,4-benzoquinol <=> 5-Methoxy-2-methyl-3-(all-trans-polyprenyl)benzene-1,4-diol. S-Adenosyl-L-methionine + 2-Methoxy-6-all-trans-polyprenyl-1,4-benzoquinol <=> S-Adenosyl-L-homocysteine + 5-Methoxy-2-methyl-3-(all-trans-polyprenyl)benzene-1,4-diol (R09737, EC 2.1.1.201). Catalysed by demethylmenaquinone methyltransferase / 2-methoxy-6-polyprenyl-1,4-benzoquinol methylase: ubiE (G3545_17105).
8) 5-Methoxy-2-methyl-3-(all-trans-polyprenyl)benzene-1,4-diol <=> 3-Demethylubiquinol. Reaction R12067. No gene is listed for this step.
9) 3-Demethylubiquinol <=> Ubiquinol. S-Adenosyl-L-methionine + 3-Demethylubiquinol <=> S-Adenosyl-L-homocysteine + Ubiquinol (R12657, EC 2.1.1.64). Catalysed by 2-polyprenyl-6-hydroxyphenyl methylase / 3-demethylubiquinone-9 3-methyltransferase: ubiG.

[F420 biosynthesis, archaea (module M00378, partly present)]
1) 5-Amino-6-(1-D-ribitylamino)uracil <=> 5-Amino-5-(4-hydroxybenzyl)-6-(D-ribitylimino)-5,6-dihydrouracil. 5-Amino-6-(1-D-ribitylamino)uracil + L-Tyrosine + S-Adenosyl-L-methionine <=> 5-Amino-5-(4-hydroxybenzyl)-6-(D-ribitylimino)-5,6-dihydrouracil + Iminoglycine + L-Methionine + 5'-Deoxyadenosine (R12161, EC 2.5.1.147). Catalysed by FO synthase: cofH (G3545_06785).
2) 5-Amino-5-(4-hydroxybenzyl)-6-(D-ribitylimino)-5,6-dihydrouracil <=> 7,8-Didemethyl-8-hydroxy-5-deazariboflavin. 5-Amino-5-(4-hydroxybenzyl)-6-(D-ribitylimino)-5,6-dihydrouracil + S-Adenosyl-L-methionine <=> 7,8-Didemethyl-8-hydroxy-5-deazariboflavin + Ammonia + L-Methionine + 5'-Deoxyadenosine (R12162, EC 4.3.1.32). Catalysed by FO synthase: cofH.
3) New starting compound: (2S)-2-Phospholactate <=> (2S)-Lactyl-2-diphospho-5'-guanosine. (2S)-2-Phospholactate + GTP <=> (2S)-Lactyl-2-diphospho-5'-guanosine + Diphosphate (R09397, EC 2.7.7.68). Catalysed by 2-phospho-L-lactate/phosphoenolpyruvate guanylyltransferase: cofC (G3545_06895).
4) (2S)-Lactyl-2-diphospho-5'-guanosine + 7,8-Didemethyl-8-hydroxy-5-deazariboflavin <=> Coenzyme F420-0. 7,8-Didemethyl-8-hydroxy-5-deazariboflavin + (2S)-Lactyl-2-diphospho-5'-guanosine <=> Coenzyme F420-0 + GMP (R09398, EC 2.7.8.28). Catalysed by LPPG:FO 2-phospho-L-lactate transferase: G3545_06900.
5) Coenzyme F420-0 <=> Coenzyme F420-1. Coenzyme F420-0 + GTP + L-Glutamate <=> Coenzyme F420-1 + GDP + Orthophosphate (R09399, EC 6.3.2.31). Catalysed by coenzyme F420-0:L-glutamate ligase / coenzyme F420-1:gamma-L-glutamate ligase: cofE (G3545_06905).
6) Coenzyme F420-1 <=> Coenzyme F420. Coenzyme F420-1 + GTP + L-Glutamate <=> Coenzyme F420 + GDP + Orthophosphate (R09400, EC 6.3.2.34). Catalysed by coenzyme F420-0:L-glutamate ligase / coenzyme F420-1:gamma-L-glutamate ligase: cofE.

[Pyrimidine deoxyribonucleotide biosynthesis, UDP => dTTP (module M00938, partly present)]
1) UDP <=> dUDP. Reaction R02018 (G3545_05800), as in step 7 of module M00053.
2) dUDP <=> dUTP. Reaction R02331 (ndk), as in step 8 of module M00053.
3) dUTP <=> dUMP. dUTP + H2O <=> dUMP + Diphosphate (R02100, EC 3.6.1.23). Catalysed by dUTP diphosphatase: dut (G3545_17090).
4) dUMP <=> dTMP. dUMP + 5,10-Methylenetetrahydrofolate <=> Dihydrofolate + dTMP (R02101, EC 2.1.1.45). Catalysed by thymidylate synthase: G3545_24120.
5) dTMP <=> dTDP. ATP + dTMP <=> ADP + dTDP (R02094, EC 2.7.4.9). Catalysed by dTMP kinase: G3545_03430.
6) dTDP <=> dTTP. ATP + dTDP <=> ADP + dTTP (R02093, EC 2.7.4.6). Catalysed by nucleoside-diphosphate kinase: ndk.

[Thiamine biosynthesis, prokaryotes, AIR (+ DXP/glycine) => TMP/TPP (module M00895, partly present)]
1) Sulfur-carrier protein <=> Adenylyl-[sulfur-carrier protein]. Reaction R07459. No gene is listed for this step.
2) Adenylyl-[sulfur-carrier protein] <=> Thiocarboxy-[sulfur-carrier protein]. Reaction R07461. No gene is listed for this step.
3) New starting compound: Glycine <=> Iminoglycine. Glycine + Oxygen <=> Iminoglycine + Hydrogen peroxide (R07463, EC 1.4.3.19). Catalysed by glycine oxidase: thiO (G3545_27315).
4) 1-Deoxy-D-xylulose 5-phosphate + Iminoglycine + Thiocarboxy-[sulfur-carrier protein] <=> 2-[(2R,5Z)-2-Carboxy-4-methylthiazol-5(2H)-ylidene]ethyl phosphate. 1-Deoxy-D-xylulose 5-phosphate + Iminoglycine + Thiocarboxy-[sulfur-carrier protein] <=> 2-[(2R,5Z)-2-Carboxy-4-methylthiazol-5(2H)-ylidene]ethyl phosphate + Sulfur-carrier protein + 2 H2O (R10247, EC 2.8.1.10). Catalysed by thiazole synthase: G3545_27325.
5) 2-[(2R,5Z)-2-Carboxy-4-methylthiazol-5(2H)-ylidene]ethyl phosphate <=> 2-(2-Carboxy-4-methylthiazol-5-yl)ethyl phosphate. Reaction R09977. No gene is listed for this step.
6) New starting compound: Aminoimidazole ribotide <=> 4-Amino-2-methyl-5-(phosphooxymethyl)pyrimidine. Aminoimidazole ribotide + S-Adenosyl-L-methionine <=> 4-Amino-2-methyl-5-(phosphooxymethyl)pyrimidine + 5'-Deoxyadenosine + L-Methionine + Formate + CO (R03472, EC 4.1.99.17). Catalysed by phosphomethylpyrimidine synthase: thiC (G3545_24720).
7) 4-Amino-2-methyl-5-(phosphooxymethyl)pyrimidine <=> 4-Amino-5-hydroxymethyl-2-methylpyrimidine diphosphate. ATP + 4-Amino-2-methyl-5-(phosphooxymethyl)pyrimidine <=> ADP + 4-Amino-5-hydroxymethyl-2-methylpyrimidine diphosphate (R04509, EC 2.7.4.7). Catalysed by hydroxymethylpyrimidine/phosphomethylpyrimidine kinase: thiD (G3545_00530).
8) 4-Amino-5-hydroxymethyl-2-methylpyrimidine diphosphate + 2-(2-Carboxy-4-methylthiazol-5-yl)ethyl phosphate <=> Thiamin monophosphate. 4-Amino-5-hydroxymethyl-2-methylpyrimidine diphosphate + 2-(2-Carboxy-4-methylthiazol-5-yl)ethyl phosphate <=> Thiamin monophosphate + Diphosphate + CO2 (R10712, EC 2.5.1.3). Catalysed by thiamine-phosphate pyrophosphorylase: G3545_24220, G3545_27330.
9) Thiamin monophosphate <=> Thiamin diphosphate. ATP + Thiamin monophosphate <=> ADP + Thiamin diphosphate (R00617, EC 2.7.4.16). Catalysed by thiamine-monophosphate kinase: thiL (G3545_02845).

[Pyridoxal phosphate biosynthesis, erythrose-4P => pyridoxal-P (module M00124, partly present)]
1) D-Erythrose 4-phosphate <=> 4-Phospho-D-erythronate. Reaction R01825. No gene is listed for this step.
2) 4-Phospho-D-erythronate <=> 2-Oxo-3-hydroxy-4-phosphobutanoate. Reaction R04210. No gene is listed for this step.
3) 2-Oxo-3-hydroxy-4-phosphobutanoate <=> O-Phospho-4-hydroxy-L-threonine. O-Phospho-4-hydroxy-L-threonine + 2-Oxoglutarate <=> 2-Oxo-3-hydroxy-4-phosphobutanoate + L-Glutamate (R05085, EC 2.6.1.52). Catalysed by phosphoserine aminotransferase: G3545_24570.
4) O-Phospho-4-hydroxy-L-threonine <=> 2-Amino-3-oxo-4-phosphonooxybutyrate. O-Phospho-4-hydroxy-L-threonine + NAD+ <=> 2-Amino-3-oxo-4-phosphonooxybutyrate + NADH + H+ (R05681, EC 1.1.1.262). Catalysed by 4-hydroxythreonine-4-phosphate dehydrogenase: pdxA (G3545_06345), G3545_19245.
5) 2-Amino-3-oxo-4-phosphonooxybutyrate <=> 3-Amino-2-oxopropyl phosphate. 2-Amino-3-oxo-4-phosphonooxybutyrate <=> 3-Amino-2-oxopropyl phosphate + CO2 (R07406, EC 1.1.1.262). Catalysed by 4-hydroxythreonine-4-phosphate dehydrogenase: pdxA, G3545_19245.
6) 3-Amino-2-oxopropyl phosphate <=> Pyridoxine phosphate. 3-Amino-2-oxopropyl phosphate + 1-Deoxy-D-xylulose 5-phosphate <=> Pyridoxine phosphate + Orthophosphate + 2 H2O (R05838, EC 2.6.99.2). Catalysed by pyridoxine 5-phosphate synthase: G3545_02710.
7) Pyridoxine phosphate <=> Pyridoxal phosphate. Pyridoxine phosphate + Oxygen <=> Hydrogen peroxide + Pyridoxal phosphate (R00278, EC 1.4.3.5). Catalysed by pyridoxamine 5'-phosphate oxidase: pdxH (G3545_16895).

[NAD biosynthesis, tryptophan => quinolinate => NAD (module M00912, partly present)]
1) L-Tryptophan <=> L-Formylkynurenine. Reaction R00678. No gene is listed for this step.
2) L-Formylkynurenine <=> L-Kynurenine. L-Formylkynurenine + H2O <=> Formate + L-Kynurenine (R01959, EC 3.5.1.9). Catalysed by arylformamidase: G3545_00775, G3545_20415.
3) L-Kynurenine <=> 3-Hydroxy-L-kynurenine. Reaction R01960. No gene is listed for this step.
4) 3-Hydroxy-L-kynurenine <=> 3-Hydroxyanthranilate. Reaction R02668. No gene is listed for this step.
5) 3-Hydroxyanthranilate <=> 2-Amino-3-carboxymuconate semialdehyde. 3-Hydroxyanthranilate + Oxygen <=> 2-Amino-3-carboxymuconate semialdehyde (R02665, EC 1.13.11.6). Catalysed by 3-hydroxyanthranilate 3,4-dioxygenase: G3545_20365.
6) 2-Amino-3-carboxymuconate semialdehyde <=> Quinolinate. Quinolinate + H2O <=> 2-Amino-3-carboxymuconate semialdehyde (R04293). Non-enzymatic.
7) Quinolinate <=> Nicotinate D-ribonucleotide. Reaction R03348 (G3545_13000), as in step 3 of module M00115.
8) Nicotinate D-ribonucleotide <=> Deamino-NAD+. Reaction R03005 (G3545_21215), as in step 4 of module M00115.
